One subsystem of 2015_03_05_model (marichards/methanococcus), a genome-scale metabolic model of an organism or community that the file does not name: 41 reactions and 30 genes.
The model file names no subsystems; reactions are grouped by the subsystem or pathway that their identifiers have in BiGG, VMH, KEGG or MetaCyc, so a group may be only a fragment of its pathway.

reaction | equation | compartment | EC | gene rule | PMID
precorrin-6Y:NADP+ oxidoreductase | NADP + Precorrin_6B ⇌ H + Precorrin_6A + NADPH | cytosol | 1.3.1.54 | mmp0599 | -
S-Adenosyl-L-methionine:uroporphyrin-III C-methyltransferase | 2 H + Siroheme ⇌ Sirohydrochlorin + Fe2 | cytosol | 4.99.1.4 | mmp0089 | -
Protoporphyrin ferro-lyase | Fe2 + Protoporphyrin → 2 H + Heme | cytosol | 4.99.1.1 | - | -
Fe(II):oxygen oxidoreductase | 4 H + 4 Fe2 + O2 → 2 H2O + 4 fe3 | cytosol | 1.16.3.1 | - | -
sirohydrochlorin cobalt-lyase | Sirohydrochlorin + Co2 + H2 ⇌ Cobalt-precorrin_2 | cytosol | 4.99.1.3 | mmp0164 | -
S-Adenosyl-L-methionine:uroporphyrin-III C-methyltransferase | NAD + Precorrin_2 ⇌ H + NADH + Sirohydrochlorin | cytosol | 1.3.1.76, 2.1.1.107 | mmp0966 or mmp0089 | -
Nicotinate-nucleotide:dimethylbenzimidazole | Dimethylbenzimidazole + Nicotinate_ribonucleotide ⇌ H + Niacin + alpha-Ribazole_5'-phosphate | cytosol | 2.4.2.21 | mmp0338 | -
alpha-ribazole 5-phosphate phosphatase | H2O + alpha-Ribazole_5'-phosphate → H + Phosphate + alpha-Ribazole | cytosol | 3.1.3.73 | - | -
Adenosylcobalamin 5'-phosphate synthase | Adenosylcobinamide-GDP + alpha-Ribazole → GMP + Calomide | cytosol | 2.7.8.26 | mmp0938 | -
5-Aminolevulinate hydro-lyase(adding 5-aminolevulinate and | 2 5-Aminolevulinate → H + 2 H2O + Porphobilinogen | cytosol | 4.2.1.24 | mmp1258 | -
Porphobilinogen ammonia-lyase (polymerizing) | H2O + 4 Porphobilinogen → 4 NH3 + Hydroxymethylbilane | cytosol | 2.5.1.61, 4.3.1.8 | mmp0872 | -
Hydroxymethylbilane hydro-lyase(cyclizing) | Hydroxymethylbilane ⇌ H2O + UroporphyrinogenIII | cytosol | 4.2.1.75 | mmp0394 | -
S-Adenosyl-L-methionine:uroporphyrin-III C-methyltransferase | 2 S-Adenosyl-L-methionine + UroporphyrinogenIII ⇌ 2 H + 2 S-Adenosyl-homocysteine + Precorrin_2 | cytosol | 2.1.1.107 | mmp0966 | -
S-Adenosyl-L-methionine:precorrin-4 C20-methyltransferase | H + Precorrin_2 + S-Adenosyl-L-methionine ⇌ S-Adenosyl-homocysteine + Precorrin_3A | cytosol | 2.1.1.130 | mmp0319 | -
rxn07589 | S-Adenosyl-L-methionine + Cobalt-precorrin_7 ⇌ CO2 + S-Adenosyl-homocysteine + Cobalt-precorrin_8 | cytosol | 2.1.1.196 | mmp1221 | -
precorrin-8X methylmutase | Cobalt-precorrin_8 ⇌ Cobyrinate | cytosol | 5.4.1.2 | mmp0330 | -
rxn06979 | 2 H2O + 2 ATP + 2 L-Glutamine + Cobyrinate ⇌ 2 H + 2 Phosphate + 2 ADP + 2 L-Glutamate + CobIIyrinate_diamide | cytosol | 6.3.1.- | mmp1478 or mmp1477 or mmp0028 | -
cob(II)yrinic acid-a,c-diamide:FMN oxidoreductase | 2 CobIIyrinate_diamide + FMNH2 → 2 H + FMN + 2 CobIyrinate_diamide | cytosol | 1.16.8.1 | mmp0115 | -
ATP:cob(I)yrinic acid-a,c-diamide Cobeta-adenosyltransferase | ATP + CobIyrinate_diamide → Triphosphate + Adenosyl_cobyrinate_diamide | cytosol | 2.5.1.17 | - | -
adenosylcobyric acid synthase (glutamine-hydrolysing) | 4 H2O + 4 ATP + 4 L-Glutamine + Adenosyl_cobyrinate_diamide → 4 H + 4 Phosphate + 4 ADP + 4 L-Glutamate + Adenosylcobyric_acid | cytosol | 6.3.5.10 | mmp1215 | -
L-Glutamate:tRNA(Glu) ligase (AMP-forming) | H + ATP + L-Glutamate + tRNA-Glu → PPi + AMP + L-Glutamyl-tRNA-Glu | cytosol | 6.1.1.17, 6.1.1.24 | mmp1011 | -
L-glutamate-semialdehyde: NADP+ | H + NADPH + L-Glutamyl-tRNA-Glu ⇌ NADP + L-Glutamate1-semialdehyde + tRNA-Glu | cytosol | 1.2.1.70 | mmp0088 | -
(S)-4-Amino-5-oxopentanoate 4,5-aminomutase | 5-Aminolevulinate ⇌ L-Glutamate1-semialdehyde | cytosol | 5.4.3.8 | mmp0224 | -
rxn07587 | Cobalt-precorrin_5B + S-Adenosyl-L-methionine ⇌ H + S-Adenosyl-homocysteine + Cobalt-precorrin_6 | cytosol | 2.1.1.195 | mmp1203 | -
precorrin-6A reductase | H + NADPH + Cobalt-precorrin_6 ⇌ NADP + Cobalt-precorrin_6B | cytosol | 1.3.1.54 | mmp0599 | -
rxn07588 | S-Adenosyl-L-methionine + Cobalt-precorrin_6B ⇌ H + S-Adenosyl-homocysteine + Cobalt-precorrin_7 | cytosol | 2.1.1.-, 2.1.1.132 | mmp1227 | -
S-Adenosyl-L-methionine:1-precorrin-6Y C5,15-methyltransferase | Precorrin_6B + 2 S-Adenosyl-L-methionine ⇌ 2 H + CO2 + 2 S-Adenosyl-homocysteine + Precorrin_8 | cytosol | 2.1.1.132 | mmp1227 or mmp1221 | -
Precorrin 8X 11,12-methylmutase | H + Precorrin_8 ⇌ Hydrogenobyrinate | cytosol | 5.4.1.2 | mmp0330 | -
S-adenosyl-L-methionine:precorrin-4 C11 methyltransferase | S-Adenosyl-L-methionine + Precorrin_4 ⇌ H + S-Adenosyl-homocysteine + Precorrin_5 | cytosol | 2.1.1.133 | mmp1662 | -
cobalt-precorrin-4 methyltransferase | S-Adenosyl-L-methionine + Cobalt-precorrin_4 ⇌ Cobalt-precorrin_5 + S-Adenosyl-homocysteine | cytosol | 2.1.1.133 | mmp1662 | -
rxn07586 | H2O + Cobalt-precorrin_5 ⇌ H + Cobalt-precorrin_5B + Acetaldehyde | cytosol | 3.7.1.12 | mmp1591 | -
S-Adenosyl-L-methionine:precorrin-3B C17-methyltransferase | S-Adenosyl-L-methionine + Precorrin_3B ⇌ 2 H + S-Adenosyl-homocysteine + Precorrin_4 | cytosol | 2.1.1.131 | mmp0953 | -
precorrin-3B C17-methyltransferase | S-Adenosyl-L-methionine + Cobalt-precorrin_3 ⇌ H + S-Adenosyl-homocysteine + Cobalt-precorrin_4 | cytosol | 2.1.1.131 | mmp0953 | -
Uroporphyrinogen-III carboxy-lyase | 4 H + UroporphyrinogenIII → 4 CO2 + CoproporphyrinogenIII | cytosol | 4.1.1.37 | mmp0830 and mmp1150 | -
Coproporphyrinogen:oxygen oxidoreductase(decarboxylating) | 2 H + O2 + CoproporphyrinogenIII → 2 CO2 + 2 H2O + ProtoporphyrinogenIX | cytosol | 1.3.3.3 | - | -
Protoporphyrinogen-IX:oxygen oxidoreductase | 3 O2 + 2 ProtoporphyrinogenIX → 6 H2O + 2 Protoporphyrin | cytosol | 1.3.3.4 | mmp0768 | -
L-threonine-O-3-phosphate carboxy-lyase | H + L-Threonine_phosphate → CO2 + R-1-Aminopropan-2-yl_phosphate | cytosol | 4.1.1.81 | mmp0231 | -
ATP:cobinamide Cobeta-adenosyltransferase | ATP + H2 + Cobinamide → 2 H + Triphosphate + Adenosyl_cobinamide | cytosol | 2.5.1.17 | - | -
Adenosyl cobinamide kinase | ATP + Adenosyl_cobinamide → H + ADP + Adenosyl_cobinamide_phosphate | cytosol | 2.7.1.156 | - | -
Adenosyl cobinamide phosphate guanyltransferase | H + GTP + Adenosyl_cobinamide_phosphate → PPi + Adenosylcobinamide-GDP | cytosol | 2.7.7.62 | - | -
adenosylcobyric acid:(R)-1-aminopropan-2-ol ligase (ADP-forming) | H + Phosphate + ADP + Adenosyl_cobinamide → ATP + Adenosylcobyric_acid + 1-Aminopropan-2-ol | cytosol | 6.3.1.10 | mmp0951 | -

Genes: mmp0599, mmp1591, mmp0089, mmp0319, mmp1221, mmp0338, mmp0330, mmp0164, mmp1203, mmp1258, mmp1227, mmp1662, mmp0966, mmp0224, mmp0231, mmp1478, mmp1477, mmp0028, mmp0872, mmp0088, mmp1011, mmp0953, mmp0394, mmp0830, mmp1150, mmp0951, mmp0115, mmp0768, mmp1215, mmp0938

Subsystem: Porphyrin and chlorophyll metabolism